One subsystem of EL (cumbof/muODE), a genome-scale metabolic model of an organism or community that the file does not name: 3 reactions and 2 genes.

reaction | equation | compartment | EC | gene rule | PMID
2-oxo-5-Guanidinopentanoate carboxy-lyase | H+ + 2-Oxo-5-guanidinopentanoate -> CO2 + 4-Guanidinobutanal | cytosol | 4.1.1.75 | CP001726_1_1873 | -
4-Guanidinobutanal:NAD+ 1-oxidoreductase | H2O + NAD + 4-Guanidinobutanal <-> 2 H+ + NADH + 4-Guanidinobutanoate | cytosol | 1.2.1.54 | CP001726_1_1834 | -
Oxoarginine decarboxylase | H+ + 2-Oxoarginine -> CO2 + 4-Guanidinobutanal | cytosol | 4.1.1.75 | CP001726_1_1873 | -

Genes: CP001726_1_1834, CP001726_1_1873

Subsystem: L-arginine degradation IX (arginine:pyruvate transaminase pathway)